Reactions with no subsystem in Saccharomyces cerevisiae S288C (part 4 of 6)
Subsystem of ymn (MoranLi/XMLparser), a genome-scale metabolic model of Saccharomyces cerevisiae S288C. It holds 1205 reactions and 680 genes.

594. isa ergosterol ester (r_1373)
   ergosteryl palmitoleate → 0.956522 ergosterol ester  (endoplasmic reticulum)

595. microsomal beta-keto-reductase (r_0746)
   NADP(+) + (S)-3-hydroxytetradecanoyl-CoA → 3-oxotetradecanoyl-CoA + H+ + NADPH  (endoplasmic reticulum)
   Genes: IFA38 [YBR159W]

596. isa acyl-CoA (r_1291)
   3-oxotetradecanoyl-CoA → 0.744681 acyl-CoA  (endoplasmic reticulum)

597. microsomal beta-keto-reductase (r_0744)
   NADP(+) + (S)-3-hydroxypalmitoyl-CoA → H+ + 3-oxopalmitoyl-CoA + NADPH  (endoplasmic reticulum)
   Genes: IFA38 [YBR159W]

598. isa acyl-CoA (r_1289)
   3-oxopalmitoyl-CoA → 0.787234 acyl-CoA  (endoplasmic reticulum)

599. microsomal beta-keto-reductase (r_0745)
   NADP(+) + 3-hydroxyoctadecanoyl-CoA → 3-oxooctadecanoyl-CoA + H+ + NADPH  (endoplasmic reticulum)
   Genes: IFA38 [YBR159W]

600. isa acyl-CoA (r_1290)
   3-oxooctadecanoyl-CoA → 0.829787 acyl-CoA  (endoplasmic reticulum)

601. microsomal beta-keto-reductase (r_0742)
   3-oxotetracosanoyl-CoA + H+ + NADPH ⇌ 3-hydroxytetracosanoyl-CoA + NADP(+)  (endoplasmic reticulum)
   Genes: IFA38 [YBR159W]

602. microsomal beta-keto-reductase (r_0743)
   NADP(+) + (S)-3-hydroxyhexacosanoyl-CoA → 3-oxohexacosanoyl-CoA + H+ + NADPH  (endoplasmic reticulum)
   Genes: IFA38 [YBR159W]

603. isa acyl-CoA (r_1288)
   3-oxohexacosanoyl-CoA → acyl-CoA  (endoplasmic reticulum)

604. microsomal beta-keto-reductase (r_0740)
   H+ + 3-oxoicosanoyl-CoA + NADPH ⇌ 3-hydroxyicosanoyl-CoA + NADP(+)  (endoplasmic reticulum)
   Genes: IFA38 [YBR159W]

605. microsomal beta-keto-reductase (r_0741)
   3-oxodocosanoyl-CoA + H+ + NADPH ⇌ NADP(+) + 3-hydroxydocosanoyl-CoA  (endoplasmic reticulum)
   Genes: IFA38 [YBR159W]

606. isa acyl-CoA (r_1356)
   palmitoleoyl-CoA → 0.787234 acyl-CoA  (endoplasmic reticulum)

607. IPS phospholipase C (r_0644)
   inositol phosphomannosylinositol phosphoceramide D (C24) + H2O → mannose-(1D-myo-inositol 1-phosphate)2 + ceramide-4 (C24)  (mitochondrion)
   Genes: ISC1 [YER019W]

608. IPS phospholipase C (r_0643)
   inositol phosphomannosylinositol phosphoceramide C (C26) + H2O → mannose-(1D-myo-inositol 1-phosphate)2 + ceramide-3 (C26)  (mitochondrion)
   Genes: ISC1 [YER019W]

609. IPS phospholipase C (r_0642)
   inositol phosphomannosylinositol phosphoceramide C (C24) + H2O → mannose-(1D-myo-inositol 1-phosphate)2 + ceramide-3 (C24)  (mitochondrion)
   Genes: ISC1 [YER019W]

610. IPS phospholipase C (r_0641)
   inositol phosphomannosylinositol phosphoceramide B (C26) + H2O → mannose-(1D-myo-inositol 1-phosphate)2 + ceramide-2 (C26)  (mitochondrion)
   Genes: ISC1 [YER019W]

611. IPS phospholipase C (r_0648)
   inositol-P-ceramide B' (C24) + H2O → 1D-myo-inositol 1-phosphate + ceramide-2' (C24)  (endoplasmic reticulum)
   Genes: ISC1 [YER019W]

612. IPS phospholipase C (r_0647)
   H2O + inositol-P-ceramide A (C26) → 1D-myo-inositol 1-phosphate + ceramide-1 (C26)  (endoplasmic reticulum)
   Genes: ISC1 [YER019W]

613. ceramide-1 hydroxylase (26C) (r_0262)
   ceramide-1 (C26) + H+ + NADPH + oxygen → ceramide-2' (C26) + H2O + NADP(+)  (endoplasmic reticulum)
   Genes: SCS7 [YMR272C]

614. ceramide-1 hydroxylase (26C) (r_0261)
   ceramide-1 (C26) + H+ + NADPH + oxygen → ceramide-2 (C26) + H2O + NADP(+)  (endoplasmic reticulum)
   Genes: SUR2 [YDR297W]

615. ceramide-3 synthase (26C) (r_0268)
   ceramide-2 (C26) + H+ + NADPH + oxygen → H2O + ceramide-3 (C26) + NADP(+)  (endoplasmic reticulum)
   Genes: SCS7 [YMR272C]

616. ceramide-4 synthase (26C) (r_0270)
   H+ + ceramide-3 (C26) + NADPH + oxygen → ceramide-4 (C26) + H2O + NADP(+)  (endoplasmic reticulum)
   Genes: SCS7 [YMR272C]

617. dihydroceramidase (r_0343)
   ceramide-2 (C26) → phytosphingosine + cerotic acid  (endoplasmic reticulum)
   Genes: YDC1 [YPL087W]

618. dihydroceramidase (r_0341)
   cerotic acid + sphinganine ⇌ ceramide-1 (C26)  (endoplasmic reticulum)
   Genes: YDC1 [YPL087W]

619. phytoceramidase (r_0920)
   phytosphingosine + cerotic acid → ceramide-2 (C26)  (endoplasmic reticulum)
   Genes: DIT2 [YDR402C]

620. ceramide-2 synthase (26C) (r_0266)
   phytosphingosine + hexacosanoyl-CoA → ceramide-2 (C26) + H+ + coenzyme A  (endoplasmic reticulum)
   Genes: (LAC1 [YKL008C] and LIP1 [YMR298W]) or (LAG1 [YHL003C] and LIP1 [YMR298W])

621. ceramide-2 synthase (24C) (r_0265)
   phytosphingosine + tetracosanoyl-CoA → H+ + ceramide-2 (C24) + coenzyme A  (endoplasmic reticulum)
   Genes: (LAC1 [YKL008C] and LIP1 [YMR298W]) or (LAG1 [YHL003C] and LIP1 [YMR298W])

622. ceramide-3 synthase (24C) (r_0267)
   H+ + ceramide-2 (C24) + NADPH + oxygen → ceramide-3 (C24) + H2O + NADP(+)  (endoplasmic reticulum)
   Genes: SCS7 [YMR272C]

623. ceramide-4 synthase (24C) (r_0269)
   ceramide-3 (C24) + H+ + NADPH + oxygen → H2O + NADP(+) + ceramide-4 (C24)  (endoplasmic reticulum)
   Genes: SCS7 [YMR272C]

624. dihydroceramidase (r_0342)
   ceramide-2 (C24) → phytosphingosine + lignoceric acid  (endoplasmic reticulum)
   Genes: YDC1 [YPL087W]

625. isa fatty acid (r_1441)
   lignoceric acid → 0.923077 fatty acid  (endoplasmic reticulum)

626. dihydroceramidase (r_0340)
   lignoceric acid + sphinganine ⇌ ceramide-1 (C24)  (endoplasmic reticulum)
   Genes: YDC1 [YPL087W]

627. ceramide-1 hydroxylase (24C) (r_0260)
   H+ + ceramide-1 (C24) + NADPH + oxygen → H2O + ceramide-2' (C24) + NADP(+)  (endoplasmic reticulum)
   Genes: SCS7 [YMR272C]

628. ceramide-1 hydroxylase (24C) (r_0259)
   H+ + ceramide-1 (C24) + NADPH + oxygen → H2O + NADP(+) + ceramide-2 (C24)  (endoplasmic reticulum)
   Genes: SUR2 [YDR297W]

629. phytoceramidase (r_0919)
   phytosphingosine + lignoceric acid → ceramide-2 (C24)  (endoplasmic reticulum)
   Genes: YPC1 [YBR183W]

630. sphingolipid long chain base kinase (phytosphingosine) (r_1006)
   phytosphingosine + ATP → phytosphingosine 1-phosphate + H+ + ADP  (endoplasmic reticulum)
   Genes: LCB4 [YOR171C] or LCB5 [YLR260W]

631. sphingoid base-phosphate phosphatase (phytosphingosine 1-phosphate) (r_1004)
   phytosphingosine 1-phosphate + H2O → phytosphingosine + phosphate  (endoplasmic reticulum)
   Genes: YSR3 [YKR053C] or LCB3 [YJL134W]

632. Phytosphingosine phosphate lyase (r_0921)
   phytosphingosine 1-phosphate → 2-hydroxyhexadecanal + O-phosphoethanolamine  (endoplasmic reticulum)
   Genes: DPL1 [YDR294C]

633. IPS phospholipase C (r_0646)
   H2O + inositol-P-ceramide A (C24) → 1D-myo-inositol 1-phosphate + ceramide-1 (C24)  (endoplasmic reticulum)
   Genes: ISC1 [YER019W]

634. IPS phospholipase C (r_0645)
   inositol phosphomannosylinositol phosphoceramide D (C26) + H2O → mannose-(1D-myo-inositol 1-phosphate)2 + ceramide-4 (C26)  (mitochondrion)
   Genes: ISC1 [YER019W]

635. IPS phospholipase C (r_0649)
   H2O + inositol-P-ceramide B' (C26) → 1D-myo-inositol 1-phosphate + ceramide-2' (C26)  (endoplasmic reticulum)
   Genes: ISC1 [YER019W]

636. IPS phospholipase C (r_0640)
   inositol phosphomannosylinositol phosphoceramide B (C24) + H2O → mannose-(1D-myo-inositol 1-phosphate)2 + ceramide-2 (C24)  (mitochondrion)
   Genes: ISC1 [YER019W]

637. IPS phospholipase C (r_0653)
   inositol-P-ceramide C (C26) + H2O → 1D-myo-inositol 1-phosphate + ceramide-3 (C26)  (endoplasmic reticulum)
   Genes: ISC1 [YER019W]

638. IPS phospholipase C (r_0652)
   H2O + inositol-P-ceramide C (C24) → 1D-myo-inositol 1-phosphate + ceramide-3 (C24)  (endoplasmic reticulum)
   Genes: ISC1 [YER019W]

639. IPS phospholipase C (r_0655)
   H2O + inositol-P-ceramide D (C26) → 1D-myo-inositol 1-phosphate + ceramide-4 (C26)  (endoplasmic reticulum)
   Genes: ISC1 [YER019W]

640. IPS phospholipase C (r_0654)
   H2O + inositol-P-ceramide D (C24) → 1D-myo-inositol 1-phosphate + ceramide-4 (C24)  (endoplasmic reticulum)
   Genes: ISC1 [YER019W]

641. IPS phospholipase C (r_0650)
   inositol-P-ceramide B (C24) + H2O → 1D-myo-inositol 1-phosphate + ceramide-2 (C24)  (endoplasmic reticulum)
   Genes: ISC1 [YER019W]

642. IPS phospholipase C (r_0651)
   H2O + inositol-P-ceramide B (C26) → 1D-myo-inositol 1-phosphate + ceramide-2 (C26)  (endoplasmic reticulum)
   Genes: ISC1 [YER019W]

643. itaconate-CoA ligase (ADP-forming) (r_0668)
   itaconate + ATP + coenzyme A ⇌ phosphate + ADP + itaconyl-CoA  (mitochondrion)
   Genes: LSC2 [YGR244C] and LSC1 [YOR142W]

644. isoleucyl-tRNA synthetase (r_0666)
   tRNA(Ile), mitchondrial + L-isoleucine + ATP → diphosphate + AMP + Ile-tRNA(Ile)  (mitochondrion)
   Genes: ISM1 [YPL040C]

645. catalase (r_0255)
   2 hydrogen peroxide → oxygen + 2 H2O  (cytoplasm)
   Genes: CTT1 [YGR088W]

646. CDP-diacylglycerol synthase (r_0258)
   H+ + phosphatidate + CTP → CDP-diacylglycerol + diphosphate  (mitochondrion)
   Genes: CDS1 [YBR029C]

647. cardiolipin synthase (r_0251)
   CDP-diacylglycerol + phosphatidylglycerol → cardiolipin + CMP  (mitochondrion)
   Genes: CRD1 [YDL142C]

648. phosphatidylglycerolphosphate synthase (r_0860)
   3-(3-sn-phosphatidyl)-sn-glycerol 1-phosphate + CMP ⇌ CDP-diacylglycerol + glycerol 3-phosphate  (mitochondrion)
   Genes: PGS1 [YCL004W]

649. phosphatidylinositol synthase (r_0874)
   CDP-diacylglycerol + myo-inositol → 2 H+ + CMP + 1-phosphatidyl-1D-myo-inositol  (mitochondrion)
   Genes: PIS1 [YPR113W]

650. phosphatidylinositol phosphate phosphatase (r_0868)
   1-phosphatidyl-1D-myo-inositol 3-phosphate + H2O ⇌ 2 H+ + phosphate + 1-phosphatidyl-1D-myo-inositol  (mitochondrion)
   Genes: SAC1 [YKL212W]

651. phosphatidylinositol phosphate phosphatase (r_0870)
   1-phosphatidyl-1D-myo-inositol 4-phosphate + H2O ⇌ 2 H+ + phosphate + 1-phosphatidyl-1D-myo-inositol  (mitochondrion)
   Genes: SAC1 [YKL212W]

652. phosphatidylserine synthase (r_0880)
   CDP-diacylglycerol + L-serine ⇌ 2 H+ + CMP + phosphatidyl-L-serine  (mitochondrion)
   Genes: CHO1 [YER026C]

653. phosphatidylserine decarboxylase (r_0877)
   phosphatidyl-L-serine → carbon dioxide + phosphatidylethanolamine  (mitochondrion)
   Genes: PSD1 [YNL169C]

654. phosphatidylethanolamine methyltransferase (r_0858)
   phosphatidylethanolamine + S-adenosyl-L-methionine → H+ + phosphatidyl-N-methylethanolamine + S-adenosyl-L-homocysteine  (mitochondrion)
   Genes: OPI3 [YJR073C]

655. phospholipid methyltransferase (r_0901)
   phosphatidyl-N-methylethanolamine + S-adenosyl-L-methionine → H+ + S-adenosyl-L-homocysteine + phosphatidyl-N,N-dimethylethanolamine  (mitochondrion)
   Genes: OPI3 [YJR073C]

656. phospholipid methyltransferase (r_0900)
   phosphatidyl-N,N-dimethylethanolamine + S-adenosyl-L-methionine → phosphatidylcholine + S-adenosyl-L-homocysteine  (mitochondrion)
   Genes: OPI3 [YJR073C]

657. phosphatidyl glycerol phospholipase C (r_0857)
   phosphatidylglycerol + H2O ⇌ glycerol 3-phosphate + diglyceride  (mitochondrion)
   Genes: PGC1 [YPL206C]

658. glycerol-3-phosphate dehydrogenase (fad) (r_0490)
   glycerol 3-phosphate + FAD → dihydroxyacetone phosphate + FADH2  (mitochondrion)
   Genes: GUT2 [YIL155C]

659. glycerol-3-phosphate dehydrogenase (NAD) (r_0492)
   H+ + NADH + dihydroxyacetone phosphate → glycerol 3-phosphate + NAD  (mitochondrion)
   Genes: GPD2 [YOL059W]

660. catalase (r_0256)
   2 hydrogen peroxide → oxygen + 2 H2O  (peroxisome)
   Genes: CTA1 [YDR256C]

661. isocitrate lyase (r_0662)
   isocitrate → glyoxylate + succinate  (cytoplasm)
   Genes: ICL1 [YER065C]

662. isa acyl-CoA (r_1310)
   tetracosanoyl-CoA → 0.957447 acyl-CoA  (endoplasmic reticulum)

663. Aminobutyraldehyde dehydrogenase (r_0201)
   NAD + 4-aminobutanal + H2O → 2 H+ + gamma-aminobutyrate + NADH  (mitochondrion)
   Genes: ALD4 [YOR374W]

664. isa fatty acid (r_1375)
   gamma-aminobutyrate → 0.153846 fatty acid  (mitochondrion)

665. arabinose reductase (r_0205)
   NADPH + H+ + L-arabinose → NADP(+) + L-arabinitol  (cytoplasm)
   Genes: GRE3 [YHR104W]

666. IPS phospholipase C (r_0607)
   inositol phosphomannosylinositol phosphoceramide A (C26) + H2O → ceramide-1 (C26) + mannose-(1D-myo-inositol 1-phosphate)2  (endoplasmic reticulum)
   Genes: ISC1 [YER019W]

667. IPS phospholipase C (r_0608)
   inositol phosphomannosylinositol phosphoceramide B' (C24) + H2O → ceramide-2' (C24) + mannose-(1D-myo-inositol 1-phosphate)2  (endoplasmic reticulum)
   Genes: ISC1 [YER019W]

668. IPS phospholipase C (r_0605)
   H2O + mannosylinositol phosphorylceramide D (C26) → mannose-1D-myo-inositol 1-phosphate + ceramide-4 (C26)  (endoplasmic reticulum)
   Genes: ISC1 [YER019W]

669. IPS phospholipase C (r_0606)
   H2O + inositol phosphomannosylinositol phosphoceramide A (C24) → mannose-(1D-myo-inositol 1-phosphate)2 + ceramide-1 (C24)  (endoplasmic reticulum)
   Genes: ISC1 [YER019W]

670. IPS phospholipase C (r_0609)
   H2O + inositol phosphomannosylinositol phosphoceramide B' (C26) → ceramide-2' (C26) + mannose-(1D-myo-inositol 1-phosphate)2  (endoplasmic reticulum)
   Genes: ISC1 [YER019W]

671. IPS phospholipase C (r_0600)
   mannosylinositol phosphorylceramide B (C24) + H2O → mannose-1D-myo-inositol 1-phosphate + ceramide-2 (C24)  (endoplasmic reticulum)
   Genes: ISC1 [YER019W]

672. IPS phospholipase C (r_0603)
   mannosylinositol phosphorylceramide C (C26) + H2O → mannose-1D-myo-inositol 1-phosphate + ceramide-3 (C26)  (endoplasmic reticulum)
   Genes: ISC1 [YER019W]

673. IPS phospholipase C (r_0604)
   H2O + mannosylinositol phosphorylceramide D (C24) → mannose-1D-myo-inositol 1-phosphate + ceramide-4 (C24)  (endoplasmic reticulum)
   Genes: ISC1 [YER019W]

674. IPS phospholipase C (r_0601)
   H2O + mannosylinositol phosphorylceramide B (C26) → ceramide-2 (C26) + mannose-1D-myo-inositol 1-phosphate  (endoplasmic reticulum)
   Genes: ISC1 [YER019W]

675. IPS phospholipase C (r_0602)
   mannosylinositol phosphorylceramide C (C24) + H2O → ceramide-3 (C24) + mannose-1D-myo-inositol 1-phosphate  (endoplasmic reticulum)
   Genes: ISC1 [YER019W]

676. isa acyl-CoA (r_1302)
   oleoyl-CoA → 0.829787 acyl-CoA  (endoplasmic reticulum)

677. isa acyl-CoA (r_1305)
   palmitoyl-CoA → 0.787234 acyl-CoA  (endoplasmic reticulum)

678. Aspartyl-tRNA synthetase (r_0221)
   L-aspartate + ATP + tRNA(Asp), mitchondrial → diphosphate + AMP + Asp-tRNA(Asp)  (mitochondrion)
   Genes: MSD1 [YPL104W]

679. ATP adenylyltransferase (r_0222)
   H+ + ADP + ATP → P(1),P(4)-bis(5'-adenosyl) tetraphosphate + phosphate  (cytoplasm)
   Genes: APA2 [YDR530C]

680. Ap4A hydrolase (r_0204)
   P(1),P(4)-bis(5'-adenosyl) tetraphosphate + H2O ⇌ 2 H+ + 2 ADP  (cytoplasm)
   Genes: HNT2 [YDR305C]

681. IPS phospholipase C (r_0616)
   inositol-P-ceramide A (C24) + H2O → 1D-myo-inositol 3-phosphate + ceramide-1 (C24)  (mitochondrion)
   Genes: ISC1 [YER019W]

682. IPS phospholipase C (r_0617)
   inositol-P-ceramide A (C26) + H2O → 1D-myo-inositol 3-phosphate + ceramide-1 (C26)  (mitochondrion)
   Genes: ISC1 [YER019W]

683. IPS phospholipase C (r_0618)
   inositol-P-ceramide B' (C24) + H2O → 1D-myo-inositol 3-phosphate + ceramide-2' (C24)  (mitochondrion)
   Genes: ISC1 [YER019W]

684. IPS phospholipase C (r_0619)
   inositol-P-ceramide B' (C26) + H2O → ceramide-2' (C26) + 1D-myo-inositol 3-phosphate  (mitochondrion)
   Genes: ISC1 [YER019W]

685. IPS phospholipase C (r_0612)
   inositol phosphomannosylinositol phosphoceramide C (C24) + H2O → ceramide-3 (C24) + mannose-(1D-myo-inositol 1-phosphate)2  (endoplasmic reticulum)
   Genes: ISC1 [YER019W]

686. IPS phospholipase C (r_0613)
   inositol phosphomannosylinositol phosphoceramide C (C26) + H2O → ceramide-3 (C26) + mannose-(1D-myo-inositol 1-phosphate)2  (endoplasmic reticulum)
   Genes: ISC1 [YER019W]

687. IPS phospholipase C (r_0614)
   H2O + inositol phosphomannosylinositol phosphoceramide D (C24) → mannose-(1D-myo-inositol 1-phosphate)2 + ceramide-4 (C24)  (endoplasmic reticulum)
   Genes: ISC1 [YER019W]

688. IPS phospholipase C (r_0615)
   inositol phosphomannosylinositol phosphoceramide D (C26) + H2O → ceramide-4 (C26) + mannose-(1D-myo-inositol 1-phosphate)2  (endoplasmic reticulum)
   Genes: ISC1 [YER019W]

689. IPS phospholipase C (r_0610)
   inositol phosphomannosylinositol phosphoceramide B (C24) + H2O → mannose-(1D-myo-inositol 1-phosphate)2 + ceramide-2 (C24)  (endoplasmic reticulum)
   Genes: ISC1 [YER019W]

690. IPS phospholipase C (r_0611)
   H2O + inositol phosphomannosylinositol phosphoceramide B (C26) → ceramide-2 (C26) + mannose-(1D-myo-inositol 1-phosphate)2  (endoplasmic reticulum)
   Genes: ISC1 [YER019W]

691. ATP adenylyltransferase (r_0224)
   H+ + GTP + GDP → P(1),P(4)-bis(5'-guanosyl) tetraphosphate + phosphate  (cytoplasm)
   Genes: APA1 [YCL050C]

692. ATP adenylyltransferase (r_0223)
   H+ + GTP + ADP → P1-(5'-adenosyl),P4-(5'-guanosyl) tetraphosphate + phosphate  (cytoplasm)
   Genes: APA1 [YCL050C]

693. arginyl-tRNA synthetase (r_0210)
   tRNA(Arg), mitchondrial + ATP + L-arginine → Arg-tRNA(Arg) + diphosphate + AMP  (mitochondrion)
   Genes: MSR1 [YHR091C]

694. IPS phospholipase C (r_0629)
   mannosylinositol phosphorylceramide B' (C26) + H2O → ceramide-2' (C26) + mannose-1D-myo-inositol 1-phosphate  (mitochondrion)
   Genes: ISC1 [YER019W]

695. IPS phospholipase C (r_0627)
   mannosylinositol phosphorylceramide A (C26) + H2O → mannose-1D-myo-inositol 1-phosphate + ceramide-1 (C26)  (mitochondrion)
   Genes: ISC1 [YER019W]

696. IPS phospholipase C (r_0628)
   mannosylinositol phosphorylceramide B' (C24) + H2O → mannose-1D-myo-inositol 1-phosphate + ceramide-2' (C24)  (mitochondrion)
   Genes: ISC1 [YER019W]

697. IPS phospholipase C (r_0625)
   H2O + inositol-P-ceramide D (C26) → 1D-myo-inositol 3-phosphate + ceramide-4 (C26)  (mitochondrion)
   Genes: ISC1 [YER019W]

698. IPS phospholipase C (r_0626)
   H2O + mannosylinositol phosphorylceramide A (C24) → mannose-1D-myo-inositol 1-phosphate + ceramide-1 (C24)  (mitochondrion)
   Genes: ISC1 [YER019W]

699. IPS phospholipase C (r_0623)
   inositol-P-ceramide C (C26) + H2O → 1D-myo-inositol 3-phosphate + ceramide-3 (C26)  (mitochondrion)
   Genes: ISC1 [YER019W]

700. IPS phospholipase C (r_0624)
   inositol-P-ceramide D (C24) + H2O → ceramide-4 (C24) + 1D-myo-inositol 3-phosphate  (mitochondrion)
   Genes: ISC1 [YER019W]

701. IPS phospholipase C (r_0621)
   inositol-P-ceramide B (C26) + H2O → 1D-myo-inositol 3-phosphate + ceramide-2 (C26)  (mitochondrion)
   Genes: ISC1 [YER019W]

702. IPS phospholipase C (r_0622)
   inositol-P-ceramide C (C24) + H2O → 1D-myo-inositol 3-phosphate + ceramide-3 (C24)  (mitochondrion)
   Genes: ISC1 [YER019W]

703. IPS phospholipase C (r_0620)
   inositol-P-ceramide B (C24) + H2O → ceramide-2 (C24) + 1D-myo-inositol 3-phosphate  (mitochondrion)
   Genes: ISC1 [YER019W]

704. asparaginyl-tRNA synthetase, miotchondrial (r_0213)
   L-asparagine + tRNA(Asn), mitchondrial + ATP → diphosphate + Asn-tRNA(Asn) + AMP  (mitochondrion)
   Genes: SLM5 [YCR024C]

705. L-allo-threonine aldolase (r_0675)
   L-allothreonine → L-glycine + acetaldehyde  (cytoplasm)
   Genes: GLY1 [YEL046C]

706. L-asparaginase (r_0680)
   L-asparagine + H2O → L-aspartate + ammonium  (extracellular)
   Genes: ((ASP3-4 [YLR160C] or ASP3-1 [YLR155C]) or ASP3-3 [YLR158C]) or ASP3-2 [YLR157C]

707. L-hydroxyproline reductase (NADP) (r_0687)
   NADPH + 2 H+ + 1-pyrroline-3-hydroxy-5-carboxylic acid → NADP(+) + L-proline  (cytoplasm)
   Genes: PRO3 [YER023W]

708. L-threonine deaminase (r_0693)
   L-threonine → 2-oxobutanoate + ammonium  (mitochondrion)
   Genes: ILV1 [YER086W]

709. L-sorbitol dehydrogenase (L-sorbose-producing) (r_0691)
   L-glucitol + NAD → NADH + H+ + L-sorbose  (cytoplasm)
   Genes: SOR1 [YJR159W]

710. lanosterol synthase (r_0698)
   (S)-2,3-epoxysqualene → lanosterol  (cytoplasm)
   Genes: ERG7 [YHR072W]

711. cytochrome P450 lanosterol 14-alpha-demethylase (NADP) (r_0317)
   3 NADPH + 3 oxygen + 2 H+ + lanosterol → 3 NADP(+) + 4,4-dimethyl-5alpha-cholesta-8,14,24-trien-3beta-ol + formate + 4 H2O  (cytoplasm)
   Genes: NCP1 [YHR042W] and ERG11 [YHR007C]

712. C-14 sterol reductase (r_0231)
   NADPH + H+ + 4,4-dimethyl-5alpha-cholesta-8,14,24-trien-3beta-ol → NADP(+) + 14-demethyllanosterol  (cytoplasm)
   Genes: ERG24 [YNL280C]

713. C-4 sterol methyl oxidase (4,4-dimethylzymosterol) (r_0241)
   3 NADPH + 3 oxygen + 14-demethyllanosterol + 3 H+ → 3 NADP(+) + 4 H2O + 4beta-methylzymosterol-4alpha-carboxylic acid  (cytoplasm)
   Genes: ERG25 [YGR060W]

714. C-3 sterol dehydrogenase (4-methylzymosterol) (r_0235)
   NAD + 4beta-methylzymosterol-4alpha-carboxylic acid → NADH + H+ + 3-dehydro-4-methylzymosterol + carbon dioxide  (cytoplasm)
   Genes: ERG26 [YGL001C]

715. C-3 sterol keto reductase (4-methylzymosterol) (r_0236)
   NADPH + H+ + 3-dehydro-4-methylzymosterol → NADP(+) + 4alpha-methylzymosterol  (cytoplasm)
   Genes: ERG27 [YLR100W]

716. C-4 methyl sterol oxidase (r_0238)
   NADPH + oxygen + H+ + 4alpha-methylzymosterol → NADP(+) + zymosterol intermediate 1a + H2O  (cytoplasm)
   Genes: ERG25 [YGR060W]

717. C-4 methyl sterol oxidase (r_0239)
   NADPH + oxygen + H+ + zymosterol intermediate 1a → NADP(+) + 2 H2O + zymosterol intermediate 1b  (cytoplasm)
   Genes: ERG25 [YGR060W]

718. C-4 methyl sterol oxidase (r_0240)
   NADPH + oxygen + H+ + zymosterol intermediate 1b → NADP(+) + zymosterol intermediate 1c + H2O  (cytoplasm)
   Genes: ERG25 [YGR060W]

719. C-3 sterol dehydrogenase (r_0234x)
   NAD + zymosterol intermediate 1c → NADH + H+ + carbon dioxide + zymosterol intermediate 2  (cytoplasm)
   Genes: ERG26 [YGL001C]

720. cytidylate kinase (CMP) (r_1703)
   CMP + ATP → CDP + ADP  (cytoplasm)

721. ATP deamination (r_1722)
   H+ + ATP + H2O → ITP + ammonium  (cytoplasm)

722. nucleoside triphosphatase (r_0807)
   ITP + H2O → IDP + H+ + phosphate  (cytoplasm)
   Genes: YND1 [YER005W]

723. nucleoside diphosphatase (r_0793)
   IDP + H2O → H+ + IMP + phosphate  (cytoplasm)
   Genes: YND1 [YER005W]

724. nucleoside diphosphate kinase (r_0801)
   IDP + ATP → ADP + ITP  (cytoplasm)
   Genes: YNK1 [YKL067W]

725. ADP deamination (r_1724)
   H+ + ADP + H2O → IDP + ammonium  (cytoplasm)

726. leukotriene A4 hydrolase (r_0705)
   H2O + leukotriene A4 ⇌ Delta(6)-trans,Delta(8)-cis-leukotriene B4  (cytoplasm)
   Genes: LAP2 [YNL045W]

727. leukotriene A4 hydrolase (r_0704)
   leukotriene A4 + H2O ⇌ (5S,6S)-di-HETE  (nucleus)
   Genes: LAP2 [YNL045W]

728. leukotriene A4 hydrolase (r_0707)
   H2O + leukotriene A4 ⇌ leukotriene B4  (cytoplasm)
   Genes: LAP2 [YNL045W]

729. leukotriene A4 hydrolase (r_0706)
   leukotriene A4 + H2O ⇌ Delta(6)-trans,Delta(8)-cis-leukotriene B4  (nucleus)
   Genes: LAP2 [YNL045W]

730. leukotriene A4 hydrolase (r_0708)
   leukotriene A4 + H2O ⇌ leukotriene B4  (nucleus)
   Genes: LAP2 [YNL045W]

731. leukotriene A4 hydrolase (r_0703)
   H2O + leukotriene A4 ⇌ (5S,6S)-di-HETE  (cytoplasm)
   Genes: LAP2 [YNL045W]

732. leucyl-tRNA synthetase (r_0702)
   tRNA(Leu), mitchondrial + ATP + L-leucine → diphosphate + AMP + Leu-tRNA(Leu)  (mitochondrion)
   Genes: NAM2 [YLR382C]

733. fructose-1-phosphate kinase (r_1797)
   ATP + D-fructose 1-phosphate → H+ + D-fructose 1,6-bisphosphate + ADP  (cytoplasm)

734. pyridoxine kinase (r_2029)
   pyridoxine + ATP → pyridoxine 5'-phosphate + H+ + ADP  (cytoplasm)
   Genes: BUD16 [YEL029C]

735. pyridoxine 5'-phosphate oxidase (r_0955)
   pyridoxine 5'-phosphate + oxygen ⇌ pyridoxal 5'-phosphate + hydrogen peroxide  (cytoplasm)
   Genes: PDX3 [YBR035C]

736. cholinephosphotransferase (r_0276)
   CDP-choline + 1,2-dioleoylglycerol → 1,2-dioleoyl-sn-glycero-3-phosphocholine + CMP  (endoplasmic reticulum)
   Genes: CPT1 [YNL130C]

737. isa phosphatidylcholine (r_1539)
   1,2-dioleoyl-sn-glycero-3-phosphocholine → 0.733333 phosphatidylcholine  (endoplasmic reticulum)

738. serine esterase (r_0991)
   phosphatidylcholine + 2 H2O → H+ + sn-glycero-3-phosphocholine + 2 fatty acid  (endoplasmic reticulum)
   Genes: NTE1 [YML059C]

739. cis-prenyltransferase step 01 (r_0281)
   isopentenyl diphosphate + farnesyl diphosphate → diphosphate + geranylgeranyl diphosphate  (lipid particle)
   Genes: RER2 [YBR002C] or SRT1 [YMR101C]

740. cis-prenyltransferase step 02 (r_0282)
   geranylgeranyl diphosphate + isopentenyl diphosphate → diphosphate + pentaprenyl diphosphate  (lipid particle)
   Genes: RER2 [YBR002C] or SRT1 [YMR101C]

741. cis-prenyltransferase step 03 (r_0283)
   isopentenyl diphosphate + pentaprenyl diphosphate → hexaprenyl diphosphate + diphosphate  (lipid particle)
   Genes: RER2 [YBR002C] or SRT1 [YMR101C]

742. cis-prenyltransferase step 04 (r_0284)
   hexaprenyl diphosphate + isopentenyl diphosphate → diphosphate + heptaprenyl diphosphate  (lipid particle)
   Genes: RER2 [YBR002C] or SRT1 [YMR101C]

743. cis-prenyltransferase step 05 (r_0285)
   heptaprenyl diphosphate + isopentenyl diphosphate → diphosphate + octaprenyl diphosphate  (lipid particle)
   Genes: RER2 [YBR002C] or SRT1 [YMR101C]

744. cis-prenyltransferase step 06 (r_0286)
   isopentenyl diphosphate + octaprenyl diphosphate → diphosphate + nonaprenyl diphosphate  (lipid particle)
   Genes: RER2 [YBR002C] or SRT1 [YMR101C]

745. cis-prenyltransferase step 07 (r_0287)
   nonaprenyl diphosphate + isopentenyl diphosphate → decaprenyl diphosphate + diphosphate  (lipid particle)
   Genes: RER2 [YBR002C] or SRT1 [YMR101C]

746. cis-prenyltransferase step 08 (r_0288)
   decaprenyl diphosphate + isopentenyl diphosphate → diphosphate + undecaprenyl diphosphate  (lipid particle)
   Genes: RER2 [YBR002C] or SRT1 [YMR101C]

747. cis-prenyltransferase step 09 (r_0289)
   undecaprenyl diphosphate + isopentenyl diphosphate → diphosphate + dodecaprenyl diphosphate  (lipid particle)
   Genes: RER2 [YBR002C] or SRT1 [YMR101C]

748. cis-prenyltransferase step 10 (r_0290)
   dodecaprenyl diphosphate + isopentenyl diphosphate → tridecaprenyl diphosphate + diphosphate  (lipid particle)
   Genes: RER2 [YBR002C] or SRT1 [YMR101C]

749. cis-prenyltransferase step 11 (r_0291)
   tridecaprenyl diphosphate + isopentenyl diphosphate → tetradecaprenyl diphosphate + diphosphate  (lipid particle)
   Genes: RER2 [YBR002C] or SRT1 [YMR101C]

750. isa dolichol (r_1363)
   tetradecaprenyl diphosphate → 0.636364 dolichol  (lipid particle)

751. cis-prenyltransferase step 12 (r_0292)
   tetradecaprenyl diphosphate + isopentenyl diphosphate → pentadecaprenyl diphosphate + diphosphate  (lipid particle)
   Genes: RER2 [YBR002C] or SRT1 [YMR101C]

752. isa dolichol (r_1364)
   pentadecaprenyl diphosphate → 0.681818 dolichol  (lipid particle)

753. cis-prenyltransferase step 13 (r_0293)
   pentadecaprenyl diphosphate + isopentenyl diphosphate → diphosphate + hexadecaprenyl diphosphate  (lipid particle)
   Genes: RER2 [YBR002C] or SRT1 [YMR101C]

754. isa dolichol (r_1365)
   hexadecaprenyl diphosphate → 0.727273 dolichol  (lipid particle)

755. cis-prenyltransferase step 14 (r_0294)
   isopentenyl diphosphate + hexadecaprenyl diphosphate ⇌ diphosphate + heptadecaprenyl diphosphate  (lipid particle)
   Genes: RER2 [YBR002C] or SRT1 [YMR101C]

756. isa dolichol (r_1366)
   heptadecaprenyl diphosphate → 0.772727 dolichol  (lipid particle)

757. cis-prenyltransferase step 15 (r_0295)
   heptadecaprenyl diphosphate + isopentenyl diphosphate ⇌ diphosphate + octadecaprenyl diphosphate  (lipid particle)
   Genes: RER2 [YBR002C] or SRT1 [YMR101C]

758. isa dolichol (r_1367)
   octadecaprenyl diphosphate → 0.818182 dolichol  (lipid particle)

759. cis-prenyltransferase step 16 (r_0296)
   octadecaprenyl diphosphate + isopentenyl diphosphate → diphosphate + nonadecaprenyl diphosphate  (lipid particle)
   Genes: RER2 [YBR002C] or SRT1 [YMR101C]

760. isa dolichol (r_1368)
   nonadecaprenyl diphosphate → 0.863636 dolichol  (lipid particle)

761. cis-prenyltransferase step 17 (r_0297)
   nonadecaprenyl diphosphate + isopentenyl diphosphate → icosaprenyl diphosphate + diphosphate  (lipid particle)
   Genes: RER2 [YBR002C] or SRT1 [YMR101C]

762. isa dolichol (r_1369)
   icosaprenyl diphosphate → 0.909091 dolichol  (lipid particle)

763. cis-prenyltransferase step 18 (r_0298)
   icosaprenyl diphosphate + isopentenyl diphosphate → diphosphate + henicosaprenyl diphosphate  (lipid particle)
   Genes: RER2 [YBR002C] or SRT1 [YMR101C]

764. cis-prenyltransferase step 19 (r_0299)
   henicosaprenyl diphosphate + isopentenyl diphosphate → diphosphate + docosaprenyl diphosphate  (lipid particle)
   Genes: RER2 [YBR002C] or SRT1 [YMR101C]

765. isa dolichol (r_1371)
   docosaprenyl diphosphate → dolichol  (lipid particle)

766. isa dolichol (r_1370)
   henicosaprenyl diphosphate → 0.954545 dolichol  (lipid particle)

767. fatty acid oxidation (r_0381)
   8 coenzyme A + 6 oxygen + 8 NAD + octadec-9-ynoyl-CoA + 8 H2O → 6 hydrogen peroxide + 8 H+ + 8 NADH + 9 acetyl-CoA  (peroxisome)
   Genes: (((FOX2 [YKR009C] and POT1 [YIL160C]) and ECI1 [YLR284C]) and POX1 [YGL205W]) or (((FOX2 [YKR009C] and DCI1 [YOR180C]) and POT1 [YIL160C]) and POX1 [YGL205W])

768. carnitine O-acetyltransferase (r_0253)
   acetyl-CoA + (R)-carnitine → coenzyme A + O-acetylcarnitine  (peroxisome)
   Genes: CAT2 [YML042W]

769. malate synthase (r_0717)
   glyoxylate + acetyl-CoA + H2O → coenzyme A + (S)-malate + H+  (peroxisome)
   Genes: MLS1 [YNL117W]

770. malate dehydrogenase, peroxisomal (r_0715)
   NAD + (S)-malate → oxaloacetate + H+ + NADH  (peroxisome)
   Genes: MDH3 [YDL078C]

771. aspartate transaminase (r_0218)
   L-aspartate + 2-oxoglutarate ⇌ oxaloacetate + L-glutamate  (peroxisome)
   Genes: AAT2 [YLR027C]

772. tyrosine transaminase (r_1065)
   3-(4-hydroxyphenyl)pyruvate + L-glutamate → L-tyrosine + 2-oxoglutarate  (peroxisome)
   Genes: AAT2 [YLR027C]

773. L-erythro-4-hydroxyglutamate:2-oxoglutarate aminotransferase (r_0683)
   erythro-4-hydroxy-L-glutamic acid + 2-oxoglutarate → 4-hydroxy-2-oxoglutarate + L-glutamate  (peroxisome)
   Genes: AAT2 [YLR027C]

774. citrate synthase, peroxisomal (r_0301)
   oxaloacetate + acetyl-CoA + H2O → coenzyme A + H+ + citrate  (peroxisome)
   Genes: CIT2 [YCR005C]

775. fatty acid oxidation (r_0380)
   8 coenzyme A + 7 oxygen + 8 NAD + octadec-9-ynoyl-CoA + 8 H2O + NADPH → 7 hydrogen peroxide + 7 H+ + 8 NADH + 9 acetyl-CoA + NADP(+)  (peroxisome)
   Genes: ((((SPS19 [YNL202W] and POT1 [YIL160C]) and POX1 [YGL205W]) and FOX2 [YKR009C]) and ECI1 [YLR284C]) or ((((SPS19 [YNL202W] and POT1 [YIL160C]) and POX1 [YGL205W]) and DCI1 [YOR180C]) and FOX2 [YKR009C])

776. isocitrate dehydrogenase (NADP+), peroxisomal (r_0661)
   isocitrate + NADP(+) → carbon dioxide + 2-oxoglutarate + NADPH  (peroxisome)
   Genes: IDP3 [YNL009W]

777. NAPRtase (r_0775)
   nicotinate + H+ + PRPP → diphosphate + nicotinic acid D-ribonucleotide  (mitochondrion)
   Genes: NPT1 [YOR209C]

778. isa IPC (r_1459)
   inositol-P-ceramide B' (C24) → 0.96 inositol-P-ceramide  (endoplasmic reticulum)

779. NADH kinase (r_0771)
   NADH + ATP → NADPH + H+ + ADP  (cytoplasm)
   Genes: UTR1 [YJR049C] or YEF1 [YEL041W]

780. NADH kinase mitochondrial (r_0772)
   ATP + NADH → H+ + NADPH + ADP  (mitochondrion)
   Genes: (UTR1 [YJR049C] or YEF1 [YEL041W]) or POS5 [YPL188W]

781. exo-1,3-beta-glucan glucohydrase (r_0370)
   H2O + (1->3)-beta-D-glucan → D-glucose  (extracellular)
   Genes: (((DSE4 [YNR067C] or EXG1 [YLR300W]) or EXG2 [YDR261C]) or BGL2 [YGR282C]) or SPR1 [YOR190W]

782. nucleoside diphosphatase (r_0789)
   H2O + GDP → H+ + GMP + phosphate  (cytoplasm)
   Genes: YND1 [YER005W]

783. nucleoside diphosphatase (r_0788)
   ADP + H2O → H+ + phosphate + AMP  (cytoplasm)
   Genes: YND1 [YER005W]

784. nicotinate-nucleotide diphosphorylase (carboxylating) (r_0787)
   2 H+ + quinolinate + PRPP → carbon dioxide + diphosphate + nicotinic acid D-ribonucleotide  (mitochondrion)
   Genes: BNA6 [YFR047C]

785. nicotinamide-nucleotide adenylyltransferase (r_0784)
   H+ + ATP + NMN → NAD + diphosphate  (nucleus)
   Genes: NMA2 [YGR010W] or NMA1 [YLR328W]

786. fatty acid oxidation (r_0379)
   8 coenzyme A + 8 oxygen + 8 NAD + octadec-9-ynoyl-CoA + 8 H2O + 2 NADPH → 8 hydrogen peroxide + 6 H+ + 8 NADH + 9 acetyl-CoA + 2 NADP(+)  (peroxisome)
   Genes: ((((SPS19 [YNL202W] and POT1 [YIL160C]) and POX1 [YGL205W]) and FOX2 [YKR009C]) and ECI1 [YLR284C]) or ((((SPS19 [YNL202W] and POT1 [YIL160C]) and POX1 [YGL205W]) and DCI1 [YOR180C]) and FOX2 [YKR009C])

787. fatty acid oxidation (r_0377)
   8 coenzyme A + 8 oxygen + 8 NAD + oleoyl-CoA + 8 H2O + NADPH → 8 hydrogen peroxide + 7 H+ + 8 NADH + 9 acetyl-CoA + NADP(+)  (peroxisome)
   Genes: ((((SPS19 [YNL202W] and POT1 [YIL160C]) and POX1 [YGL205W]) and FOX2 [YKR009C]) and ECI1 [YLR284C]) or ((((SPS19 [YNL202W] and POT1 [YIL160C]) and POX1 [YGL205W]) and DCI1 [YOR180C]) and FOX2 [YKR009C])

788. fatty acid oxidation (r_0378)
   8 coenzyme A + 7 oxygen + 8 NAD + oleoyl-CoA + 8 H2O → 7 hydrogen peroxide + 8 H+ + 8 NADH + 9 acetyl-CoA  (peroxisome)
   Genes: (((FOX2 [YKR009C] and POT1 [YIL160C]) and ECI1 [YLR284C]) and POX1 [YGL205W]) or (((FOX2 [YKR009C] and DCI1 [YOR180C]) and POT1 [YIL160C]) and POX1 [YGL205W])

789. dolichyl-phosphate-mannose--protein mannosyltransferase (r_0362)
   dolichyl D-mannosyl phosphate → mannan + H+ + dolichyl phosphate  (endoplasmic reticulum)
   Genes: ((PMT3 [YOR321W] or (PMT2 [YAL023C] and PMT1 [YDL095W])) or PMT4 [YJR143C]) or PMT5 [YDL093W]

790. GPI-anchor assembly, step 7 (r_0521)
   dolichyl D-mannosyl phosphate + 6-O-{2-O-[(2-aminoethyl)phosphoryl]-alpha-D-mannosyl-(1->4)-alpha-D-glucosaminyl}-O-acyl-1-phosphatidyl-1D-myo-inositol ⇌ dolichyl phosphate + 6-O-{alpha-D-mannosyl-(1->6)-2-O-[(2-aminoethyl)phosphoryl]-alpha-D-mannosyl-(1->4)-alpha-D-glucosaminyl}-O-acyl-1-phosphatidyl-1D-myo-inositol  (endoplasmic reticulum)
   Genes: GPI18 [YBR004C]

791. GPI-anchor assembly, step 8 (r_0522)
   dolichyl D-mannosyl phosphate + 6-O-{alpha-D-mannosyl-(1->6)-2-O-[(2-aminoethyl)phosphoryl]-alpha-D-mannosyl-(1->4)-alpha-D-glucosaminyl}-O-acyl-1-phosphatidyl-1D-myo-inositol ⇌ 6-O-{alpha-D-mannosyl-(1->2)-alpha-D-mannosyl-(1->6)-2-O-[(2-aminoethyl)phosphoryl]-alpha-D-mannosyl-(1->4)-alpha-D-glucosaminyl}-O-acyl-1-phosphatidyl-1D-myo-inositol  (endoplasmic reticulum)
   Genes: GPI10 [YGL142C]